AGORA 1.03 Brevibacillus brevis NBRC 100599: ROS detoxification
Organism: Brevibacillus brevis NBRC 100599
3 reactions and 11 genes.

1. Superoxide Dismutase, EC 1.15.1.1
   2 H+ + 2 superoxide -> Hydrogen peroxide + O2  (cytosol)
   Genes: (g.1051.peg.142 or g.1051.peg.2792) or g.1051.peg.581 or g.1051.peg.5185

2. hydrogen peroxide reductase (thioredoxin), EC 1.11.1.15, 1.11.1.16
   Hydrogen peroxide + Reduced thioredoxin -> 2 H2O + Oxidized thioredoxin  (cytosol)
   Genes: g.1051.peg.702 or g.1051.peg.5285 or g.1051.peg.695 or g.1051.peg.1792 or g.1051.peg.2430

3. Hydrogen-Peroxide:Hydrogen-Peroxide Oxidoreductase Ec:1.11.1.6
   2 Hydrogen peroxide -> 2 H2O + O2  (cytosol)
   Genes: (g.1051.peg.2508 or g.1051.peg.2171) or (g.1051.peg.2171 or g.1051.peg.2508)

Genes: g.1051.peg.142, g.1051.peg.2792, g.1051.peg.581, g.1051.peg.5185, g.1051.peg.702, g.1051.peg.5285, g.1051.peg.695, g.1051.peg.1792, g.1051.peg.2430, g.1051.peg.2508, g.1051.peg.2171